Cardiolipin Biosynthesis CL(i-14:0/15:0/16:0/i-17:0) (SMP0232985, PW234730)

Organism: Homo sapiens
Category: Metabolite Pathway / Metabolic

Description:
Cardiolipin (CL) is an important component of the inner mitochondrial membrane where it constitutes about 20% of the total lipid composition. It is essential for the optimal function of numerous enzymes that are involved in mitochondrial energy metabolism (Wikipedia). Cardiolipin biosynthesis occurs mainly in the mitochondria, but there also exists an alternative synthesis route for CDP-diacylglycerol that takes place in the endoplasmic reticulum. This second route may supplement this pathway. All membrane-localized enzymes are coloured dark green in the image. First, dihydroxyacetone phosphate (or glycerone phosphate) from glycolysis is used by the cytosolic enzyme glycerol-3-phosphate dehydrogenase [NAD(+)] to synthesize sn-glycerol 3-phosphate. Second, the mitochondrial outer membrane enzyme glycerol-3-phosphate acyltransferase esterifies an acyl-group to the sn-1 position of sn-glycerol 3-phosphate to form 1-acyl-sn-glycerol 3-phosphate (lysophosphatidic acid or LPA). Third, the enzyme 1-acyl-sn-glycerol-3-phosphate acyltransferase converts LPA into phosphatidic acid (PA or 1,2-diacyl-sn-glycerol 3-phosphate) by esterifying an acyl-group to the sn-2 position of the glycerol backbone. PA is then transferred to the inner mitochondrial membrane to continue cardiolipin synthesis. Fourth, magnesium-dependent phosphatidate cytidylyltransferase catalyzes the conversion of PA into CDP-diacylglycerol. Fifth, CDP-diacylglycerol--glycerol-3-phosphate 3-phosphatidyltransferase synthesizes phosphatidylglycerophosphate (PGP). Sixth, phosphatidylglycerophosphatase and protein-tyrosine phosphatase dephosphorylates PGP to form phosphatidylglycerol (PG). Last, cardiolipin synthase catalyzes the synthesis of cardiolipin by transferring a phosphatidyl group from a second CDP-diacylglycerol to PG. It requires a divalent metal cation cofactor.

Proteins:
Glycerol-3-phosphate dehydrogenase [NAD(+)], cytoplasmic (GPD1, P21695); 1-Acyl-sn-glycerol-3-phosphate acyltransferase epsilon (AGPAT5, Q9NUQ2); Phosphatidate cytidylyltransferase 2 (CDS2, O95674); CDP-diacylglycerol--glycerol-3-phosphate 3-phosphatidyltransferase, mitochondrial (PGS1, Q32NB8); Phosphatidylglycerophosphatase and protein-tyrosine phosphatase 1 (PTPMT1, Q8WUK0); Cardiolipin synthase (CRLS1, Q9UJA2); Glycerol-3-phosphate acyltransferase

Genes in the diagram:
GPAM

Metabolites:
Coenzyme A; Cytidine monophosphate; Cytidine triphosphate; Dihydroxyacetone phosphate; Glycerol 3-phosphate; Hydrogen Ion; Isotetradecanoyl-CoA; LysoPA(i-14:0/0:0); NAD; NADH; Pentadecanoyl-CoA; PG(16:0/16:0); Phosphate; Pyrophosphate; Water

Reactions among these elements:
1. Dihydroxyacetone phosphate + NADH => Glycerol 3-phosphate + NAD; catalysed by Glycerol-3-phosphate dehydrogenase [NAD(+)], cytoplasmic (GPD1)
2. Isotetradecanoyl-CoA + Glycerol 3-phosphate => Coenzyme A + LysoPA(i-14:0/0:0); catalysed by Glycerol-3-phosphate acyltransferase (GPAM)

References:
PMID 16678169, PMID 21173190, PMID 22409430, PMID 18238778, PMID 24549054, PMID 7772607, PMID 14702039, PMID 17974005